# Cardiolipin Biosynthesis CL(16:0/10:0(3-OH)/16:0/10:0(3-OH)) (SMP0670186)

Organism: Escherichia coli (strain SE11)
Category: Metabolite Pathway / Metabolic
Propagated by homology from SMP0641409

## Summary
Phospholipids are membrane components in E. coli. The major phospholipids of E. coli are phosphatidylethanolamine, phosphatidylglycerol, and cardiolipin. All phospholipids contain sn-glycerol-3-phosphate esterified with fatty acids at the sn-1 and sn-2 positions. The reaction starts from a glycerone phosphate (dihydroxyacetone phosphate) produced in glycolysis. The glycerone phosphate is transformed into an sn-glycerol 3-phosphate (glycerol 3 phosphate) by NADPH-driven glycerol-3-phosphate dehydrogenase. sn-Glycerol 3-phosphate is transformed to a 1-acyl-sn-glycerol 3-phosphate (lysophosphatidic acid). This can be achieved by an sn-glycerol-3-phosphate acyltransferase that interacts either with a long-chain acyl-CoA or with an acyl-[acp]. The 1-acyl-sn-glycerol 3-phosphate is transformed into a 1,2-diacyl-sn-glycerol 3-phosphate (phosphatidic acid) through a 1-acylglycerol-3-phosphate O-acyltransferase. This compound is then converted into a CPD-diacylglycerol through a CTP phosphatidate cytididyltransferase. CPD-diacylglycerol can be transformed either into an L-1-phosphatidylserine or an L-1-phosphatidylglycerol-phosphate through a phosphatidylserine synthase or a phosphatidylglycerophosphate synthase, respectively. The L-1-phosphatidylserine transforms into L-1-phosphatidylethanolamine through a phosphatidylserine decarboxylase. On the other hand, L-1-phosphatidylglycerol-phosphate gets transformed into an L-1-phosphatidyl-glycerol through a phosphatidylglycerophosphatase. These 2 products combine to produce a cardiolipin and an ethanolamine. The L-1 phosphatidyl-glycerol can also interact with cardiolipin synthase resulting in a glycerol and a cardiolipin.